One subsystem of AGORA2 Enterococcus faecalis B3031, a genome-scale metabolic model of Enterococcus faecalis B3031, version 2.01: 9 reactions and 10 genes.

1. tRNA uracil 4-sulfurtransferase
   Adenylyl-[ThiS protein] + S-sulfanylcysteine-[IscS protein] + NADPH <-> AMP + HS-[IscS protein] + NADP+ + Thiocarboxy-[ThiS protein]  (cytosol)
   Genes: 1157361.3.2705_15.peg

2. thiazole phosphate synthesis
   ATP + L-cysteine + 1-deoxy-D-xylulose 5-phosphate + L-tyrosine -> 4-Hydroxy-benzyl alcohol + 4-Methyl-5-(2-phosphoethyl)-thiazole + L-alanine + AMP + CO2 + H2O + H+ + Diphosphate  (cytosol)
   Genes: unknown genes and (SA7_RS14005 or SA7_RS15970) and unknown genes
   MetaNetX MNXR69971

3. thiamine-phosphate diphosphorylase, EC 2.5.1.3
   2-Methyl-4-amino-5-hydroxymethylpyrimidine diphosphate + 4-Methyl-5-(2-phosphoethyl)-thiazole + H+ -> Diphosphate + Thiamin monophosphate  (cytosol)
   Genes: SA7_RS16925
   MetaNetX MNXR55960

4. Thiamine-phosphate diphosphorylase
   2-Methyl-4-amino-5-hydroxymethylpyrimidine diphosphate + 4-Methyl-5-[2-(phosphonooxy)ethyl]-1,3-thiazole-2-carboxylate + 2 H+ <-> CO2 + Diphosphate + Thiamin monophosphate  (cytosol)
   Genes: 1157361.3.2556_5.peg

5. Thiamin Pyrophosphokinase (Ec 2.7.6.2)
   ATP + Thiamin -> AMP + H+ + Thiamine diphosphate  (cytosol)
   Genes: SA7_RS18895
   KEGG R00619; MetaNetX MNXR104886

6. thiaminase, EC 3.5.99.2
   H2O + Thiamin -> 4-Amino-5-hydroxymethyl-2-methylpyrimidine + 4-Methyl-5-(2-hydroxyethyl)-thiazole + H+  (cytosol)
   Genes: SA7_RS16880
   MetaNetX MNXR5106

7. hydroxymethylpyrimidine kinase (ATP), EC 2.7.1.49
   4-Amino-5-hydroxymethyl-2-methylpyrimidine + ATP -> 4-Amino-2-methyl-5-phosphomethylpyrimidine + ADP + H+  (cytosol)
   Genes: SA7_RS16920
   MetaNetX MNXR2985

8. phosphomethylpyrimidine kinase, EC 2.7.4.7
   4-Amino-2-methyl-5-phosphomethylpyrimidine + ATP -> 2-Methyl-4-amino-5-hydroxymethylpyrimidine diphosphate + ADP  (cytosol)
   Genes: 1157361.3.2555_18.peg
   MetaNetX MNXR69768

9. hydroxyethylthiazole kinase, EC 2.7.1.50
   4-Methyl-5-(2-hydroxyethyl)-thiazole + ATP -> 4-Methyl-5-(2-phosphoethyl)-thiazole + ADP + H+  (cytosol)
   Genes: SA7_RS16930
   MetaNetX MNXR2946

Genes: SA7_RS16930, SA7_RS16920, 1157361.3.2555_18.peg, 1157361.3.2705_15.peg, SA7_RS14005, SA7_RS15970, SA7_RS18895, SA7_RS16880, SA7_RS16925, 1157361.3.2556_5.peg

Subsystem: Thiamine metabolism